Cysteine and methionine metabolism - Xanthomonas citri subsp. citri Aw12879
KEGG pathway xci00270
Organism: Xanthomonas citri subsp. citri Aw12879 (Prokaryotes > Bacteria > other Gammaproteobacteria > Xanthomonas)
Projected from a reference pathway through KEGG orthologs, so not all of it need apply to this organism.
Class: Metabolism > Amino acid metabolism

Cysteine and methionine are sulfur-containing amino acids. Cysteine is synthesized from serine through different pathways in different organism groups. In bacteria and plants, cysteine is converted from serine (via acetylserine) by transfer of hydrogen sulfide. In animals, methionine-derived homocysteine is used as sulfur source and its condensation product with serine (cystathionine) is converted to cysteine. Cysteine is metabolized to pyruvate in multiple routes. Methionine is an essential amino acid, which animals cannot synthesize. In bacteria and plants, methionine is synthesized from aspartate. S-Adenosylmethionine (SAM), synthesized from methionine and ATP, is a methyl group donor in many important transfer reactions including DNA methylation for regulation of gene expression. SAM may also be used to regenerate methionine in the methionine salvage pathway.

[Methionine salvage pathway (module M00034, complete in this genome)]
Step 1: L-Methionine => S-Adenosyl-L-methionine. Orthophosphate + Diphosphate + S-Adenosyl-L-methionine <=> ATP + L-Methionine + H2O (R00177, EC 2.5.1.6). Catalysed by S-adenosylmethionine synthetase: metK (XCAW_03767).
Step 2: S-Adenosyl-L-methionine => S-Adenosylmethioninamine. S-Adenosyl-L-methionine + H+ <=> S-Adenosylmethioninamine + CO2 (R00178, EC 4.1.1.50). Catalysed by S-adenosylmethionine decarboxylase: speD (XCAW_00896).
Step 3: S-Adenosylmethioninamine => 5'-Methylthioadenosine. S-Adenosylmethioninamine + Putrescine <=> 5'-Methylthioadenosine + Spermidine (R01920, EC 2.5.1.16). Catalysed by spermidine synthase: speE (XCAW_00354).
Step 4: 5'-Methylthioadenosine => 5-Methylthio-D-ribose. Reaction R01401. No gene is listed for this step.
Step 5: 5-Methylthio-D-ribose => S-Methyl-5-thio-D-ribose 1-phosphate. Reaction R04143. No gene is listed for this step.
  Alternative to steps 4-5: 5'-Methylthioadenosine => S-Methyl-5-thio-D-ribose 1-phosphate. 5'-Methylthioadenosine + Orthophosphate <=> Adenine + S-Methyl-5-thio-D-ribose 1-phosphate (R01402, EC 2.4.2.28). Catalysed by purine-nucleoside/S-methyl-5'-thioadenosine phosphorylase / adenosine deaminase: XCAW_03506.
Step 6: S-Methyl-5-thio-D-ribose 1-phosphate <=> S-Methyl-5-thio-D-ribulose 1-phosphate (R04420, EC 5.3.1.23). Catalysed by methylthioribose-1-phosphate isomerase: gCN3 (XCAW_02692).
Step 7: S-Methyl-5-thio-D-ribulose 1-phosphate => 2,3-Diketo-5-methylthiopentyl-1-phosphate. S-Methyl-5-thio-D-ribulose 1-phosphate <=> 2,3-Diketo-5-methylthiopentyl-1-phosphate + H2O (R07392, EC 4.2.1.109). Catalysed by methylthioribulose-1-phosphate dehydratase: araD (XCAW_02561).
Step 8: 2,3-Diketo-5-methylthiopentyl-1-phosphate => 2-Hydroxy-3-keto-5-methylthiopentenyl-1-phosphate. Reaction R07393. No gene is listed for this step.
Step 9: 2-Hydroxy-3-keto-5-methylthiopentenyl-1-phosphate => 1,2-Dihydroxy-5-(methylthio)pent-1-en-3-one. Reaction R07394. No gene is listed for this step.
  Alternative to steps 8-9: 2,3-Diketo-5-methylthiopentyl-1-phosphate => 1,2-Dihydroxy-5-(methylthio)pent-1-en-3-one. 2,3-Diketo-5-methylthiopentyl-1-phosphate + H2O <=> 1,2-Dihydroxy-5-(methylthio)pent-1-en-3-one + Orthophosphate (R07395, EC 3.1.3.77). Catalysed by enolase-phosphatase E1: XCAW_02563.
Step 10: 1,2-Dihydroxy-5-(methylthio)pent-1-en-3-one => 4-Methylthio-2-oxobutanoic acid. 1,2-Dihydroxy-5-(methylthio)pent-1-en-3-one + Oxygen <=> 4-Methylthio-2-oxobutanoic acid + Formate (R07364, EC 1.13.11.54). Catalysed by 1,2-dihydroxy-3-keto-5-methylthiopentene dioxygenase: XCAW_02562.
Step 11: 4-Methylthio-2-oxobutanoic acid => L-Methionine. 4-Methylthio-2-oxobutanoic acid + L-Glutamate <=> L-Methionine + 2-Oxoglutarate (R07396, EC 2.6.1.57). Catalysed by aromatic-amino-acid transaminase: tyrB (XCAW_00514).

[Methionine degradation (module M00035, complete in this genome)]
Step 1: L-Methionine => S-Adenosyl-L-methionine. Reaction R00177 (metK), as in step 1 of module M00034.
Step 2: S-Adenosyl-L-methionine => S-Adenosyl-L-homocysteine. S-Adenosyl-L-methionine + DNA cytosine <=> S-Adenosyl-L-homocysteine + 5-Methylcytosine in DNA (R04858, EC 2.1.1.37). Catalysed by DNA (cytosine-5)-methyltransferase 1: dcm (XCAW_01636), dcm (XCAW_01653), dcm (XCAW_02455).
Step 3: S-Adenosyl-L-homocysteine => L-Homocysteine. S-Adenosyl-L-homocysteine + H2O <=> Adenosine + L-Homocysteine (R00192, EC 3.13.2.1). Catalysed by adenosylhomocysteinase: sAM1 (XCAW_03776).
Step 4: L-Serine + L-Homocysteine => L-Cystathionine. L-Serine + L-Homocysteine <=> L-Cystathionine + H2O (R01290, EC 4.2.1.22). Catalysed by cystathionine beta-synthase: cysK (XCAW_04305).

[Methionine biosynthesis, aspartate => homoserine => methionine (module M00017, partly present)]
Step 1: L-Aspartate => 4-Phospho-L-aspartate. ATP + L-Aspartate <=> ADP + 4-Phospho-L-aspartate (R00480, EC 2.7.2.4). Catalysed by bifunctional aspartokinase / homoserine dehydrogenase 1: lysC (XCAW_02581); bifunctional diaminopimelate decarboxylase / aspartate kinase: lysC (XCAW_03188).
Step 2: 4-Phospho-L-aspartate => L-Aspartate 4-semialdehyde. L-Aspartate 4-semialdehyde + Orthophosphate + NADP+ <=> 4-Phospho-L-aspartate + NADPH + H+ (R02291, EC 1.2.1.11). Catalysed by aspartate-semialdehyde dehydrogenase: asd (XCAW_01450).
Step 3: L-Aspartate 4-semialdehyde <=> L-Homoserine. L-Homoserine + NAD+ <=> L-Aspartate 4-semialdehyde + NADH + H+ (R01773, EC 1.1.1.3). Catalysed by homoserine dehydrogenase: thrA (XCAW_03322); bifunctional aspartokinase / homoserine dehydrogenase 1: lysC. Alternatively: L-Homoserine + NADP+ <=> L-Aspartate 4-semialdehyde + NADPH + H+ (R01775, EC 1.1.1.3). Catalysed by homoserine dehydrogenase: thrA; bifunctional aspartokinase / homoserine dehydrogenase 1: lysC.
Step 4: L-Homoserine <=> O-Succinyl-L-homoserine. Succinyl-CoA + L-Homoserine <=> CoA + O-Succinyl-L-homoserine (R01777, EC 2.3.1.46). Catalysed by homoserine O-acetyltransferase/O-succinyltransferase: mET2 (XCAW_01997), mET2 (XCAW_03324).
Step 5: O-Succinyl-L-homoserine => L-Cystathionine. O-Succinyl-L-homoserine + L-Cysteine <=> L-Cystathionine + Succinate (R03260, EC 2.5.1.48). Catalysed by cystathionine gamma-synthase: metC (XCAW_03323).
Step 6: From the product of step 3: L-Homoserine => O-Phospho-L-homoserine. ATP + L-Homoserine <=> ADP + O-Phospho-L-homoserine (R01771, EC 2.7.1.39). Catalysed by homoserine kinase: thrB (XCAW_02580).
Step 7: O-Phospho-L-homoserine => L-Cystathionine. Reaction R13363. No gene is listed for this step.
Step 8: L-Cystathionine => L-Homocysteine. Reaction R01286. No gene is listed for this step.
Step 9: L-Homocysteine => L-Methionine. 5-Methyltetrahydrofolate + L-Homocysteine <=> Tetrahydrofolate + L-Methionine (R00946, EC 2.1.1.13). Catalysed by 5-methyltetrahydrofolate--homocysteine methyltransferase: metH (XCAW_02765), metH (XCAW_02766). Alternatively: 5-Methyltetrahydropteroyltri-L-glutamate + L-Homocysteine <=> Tetrahydropteroyltri-L-glutamate + L-Methionine (R04405, EC 2.1.1.14). Catalysed by 5-methyltetrahydropteroyltriglutamate--homocysteine methyltransferase: metE (XCAW_00740).

[Further reactions]
  L-Cystathionine <=> L-Cysteine. L-Cystathionine + H2O <=> L-Cysteine + Ammonia + 2-Oxobutanoate (R01001, EC 4.4.1.1). Catalysed by cystathionine gamma-lyase: metC (XCAW_04304).
  O-Acetyl-L-serine + Hydrogen sulfide => L-Cysteine. O-Acetyl-L-serine + Hydrogen sulfide <=> L-Cysteine + Acetate (R00897, EC 2.5.1.47). Catalysed by cysteine synthase: cysK (XCAW_04034), cysK (XCAW_04329).
  5'-Methylthioadenosine => 5'-S-Methyl-5'-thioinosine. 5'-Methylthioadenosine + H2O <=> 5'-S-Methyl-5'-thioinosine + Ammonia (R09660, EC 3.5.4.31). Catalysed by 5-methylthioadenosine/S-adenosylhomocysteine deaminase: ssnA (XCAW_02043).
  5'-S-Methyl-5'-thioinosine => S-Methyl-5-thio-D-ribose 1-phosphate. 5'-S-Methyl-5'-thioinosine + Orthophosphate <=> Hypoxanthine + S-Methyl-5-thio-D-ribose 1-phosphate (R09668, EC 2.4.2.44). Catalysed by 5'-methylthioinosine phosphorylase: deoD (XCAW_03012).
  1,2-Dihydroxy-5-(methylthio)pent-1-en-3-one => 3-(Methylthio)propanoate. 1,2-Dihydroxy-5-(methylthio)pent-1-en-3-one + Oxygen <=> 3-(Methylthio)propanoate + Formate + CO (R07363, EC 1.13.11.53). Catalysed by 1,2-dihydroxy-3-keto-5-methylthiopentene dioxygenase: XCAW_02562.
  L-Homocysteine => L-Methionine. S-Methyl-L-methionine + L-Homocysteine <=> 2 L-Methionine (R11063, EC 2.1.1.10). Catalysed by homocysteine S-methyltransferase: mHT1 (XCAW_02952).
  S-Inosyl-L-homocysteine => S-Adenosyl-L-homocysteine. S-Adenosyl-L-homocysteine + H2O <=> S-Inosyl-L-homocysteine + Ammonia (R00193, EC 3.5.4.28). Catalysed by 5-methylthioadenosine/S-adenosylhomocysteine deaminase: ssnA.
  L-Homoserine => O-Acetyl-L-homoserine. Acetyl-CoA + L-Homoserine <=> CoA + O-Acetyl-L-homoserine (R01776, EC 2.3.1.31). Catalysed by homoserine O-acetyltransferase/O-succinyltransferase: mET2.
  O-Acetyl-L-homoserine => L-Homocysteine. O-Acetyl-L-homoserine + Thiosulfate + Thioredoxin + H+ <=> L-Homocysteine + Sulfite + Thioredoxin disulfide + Acetate (R02026). Catalysed by cystathionine gamma-synthase: metC.
  O-Acetyl-L-homoserine => L-Cystathionine. O-Acetyl-L-homoserine + L-Cysteine <=> L-Cystathionine + Acetate (R03217, EC 2.5.1.48). Catalysed by cystathionine gamma-synthase: metC.
  O-Succinyl-L-homoserine => 2-Oxobutanoate. O-Succinyl-L-homoserine + H2O <=> 2-Oxobutanoate + Succinate + Ammonia (R00999, EC 2.5.1.48). Catalysed by cystathionine gamma-synthase: metC.
  2-Oxobutanoate <=> (S)-2-Aminobutanoate. (S)-2-Aminobutanoate + 2-Oxoglutarate <=> 2-Oxobutanoate + L-Glutamate (R10991, EC 2.6.1.42). Catalysed by branched-chain amino acid aminotransferase: ilvE (XCAW_03655).
  (S)-2-Aminobutanoate => gamma-L-Glutamyl-L-2-aminobutyrate. ATP + L-Glutamate + (S)-2-Aminobutanoate <=> ADP + Orthophosphate + gamma-L-Glutamyl-L-2-aminobutyrate (R10993, EC 6.3.2.2). Catalysed by glutamate---cysteine ligase: gshA (XCAW_03854).
  O-Succinyl-L-homoserine => L-Homocysteine. O-Succinyl-L-homoserine + Hydrogen sulfide <=> L-Homocysteine + Succinate (R01288, EC 2.5.1.48). Catalysed by cystathionine gamma-synthase: metC.
  L-Cysteine <=> Pyruvate. L-Cysteine + H2O <=> Hydrogen sulfide + Pyruvate + Ammonia (R00782, EC 4.4.1.1, 4.4.1.28). Catalysed by cystathionine gamma-lyase: metC; L-cysteine desulfidase: cysK.
  Mercaptopyruvate => Pyruvate. Mercaptopyruvate + Thioredoxin <=> Hydrogen sulfide + Pyruvate + Thioredoxin disulfide (R03105, EC 2.8.1.2). Catalysed by thiosulfate/3-mercaptopyruvate sulfurtransferase: sseA (XCAW_02738).
  L-Cysteine <=> D-Cysteine (R00903, EC 5.1.1.10). Catalysed by amino-acid racemase: racX (XCAW_02603).
  L-Cystine => Thiocysteine. L-Cystine + H2O <=> Pyruvate + Ammonia + Thiocysteine (R02408, EC 4.4.1.1). Catalysed by cystathionine gamma-lyase: metC.
  L-Serine => Dehydroalanine. L-Serine <=> Dehydroalanine + H2O (R00590, EC 4.3.1.17). Catalysed by L-serine dehydratase: sdaA (XCAW_03320).
  O-Phospho-L-serine <=> 3-Phosphonooxypyruvate. O-Phospho-L-serine + 2-Oxoglutarate <=> 3-Phosphonooxypyruvate + L-Glutamate (R04173, EC 2.6.1.52). Catalysed by phosphoserine aminotransferase: serC (XCAW_02675).
  3-Phosphonooxypyruvate <=> 3-Phospho-D-glycerate. 3-Phospho-D-glycerate + NAD+ <=> 3-Phosphonooxypyruvate + NADH + H+ (R01513, EC 1.1.1.95). Catalysed by D-3-phosphoglycerate dehydrogenase / 2-oxoglutarate reductase: serA (XCAW_00025), serA (XCAW_02557).
  O-Phospho-L-serine => L-Cysteine. O-Phospho-L-serine + Hydrogen sulfide <=> L-Cysteine + Orthophosphate (R07274, EC 2.5.1.47). Catalysed by cysteine synthase: cysK.
  L-Methionine S-oxide => L-Methionine. L-Methionine + Thioredoxin disulfide + H2O <=> L-Methionine S-oxide + Thioredoxin (R02025, EC 1.8.4.14). Catalysed by L-methionine (R)-S-oxide reductase: XCAW_04319.
  (2R)-3-Sulfolactate <=> 3-Sulfopyruvate. (2R)-3-Sulfolactate + NAD+ <=> 3-Sulfopyruvate + NADH + H+ (R07136, EC 1.1.1.37). Catalysed by malate dehydrogenase: mdh (XCAW_03576).

[Compounds on the reference map, across all species]
S-Adenosyl-L-methionine; S-Adenosyl-L-homocysteine; Pyruvate; L-Alanine; L-Aspartate; Glutathione; Sulfate; L-Serine; L-Methionine; Sulfite; L-Cysteine; 2-Oxobutanoate; L-Homocysteine; 5'-Methylthioadenosine; 3-Phospho-D-glycerate; L-Homoserine; Hydrogen sulfide; Methanethiol; L-Aspartate 4-semialdehyde; L-Cystine; L-Cysteate; 3-Sulfino-L-alanine; D-Cysteine; Mercaptopyruvate; O-Acetyl-L-serine; O-Phospho-L-serine; O-Acetyl-L-homoserine; O-Succinyl-L-homoserine; S-Adenosylmethioninamine; 4-Methylthio-2-oxobutanoic acid; 1-Aminocyclopropane-1-carboxylate; L-Homocystine; Thiocysteine; Dehydroalanine; L-Cystathionine; (S)-2-Aminobutanoate; L-Methionine S-oxide; 4-Phospho-L-aspartate; 5-Methylthio-D-ribose; N-Formylmethionine; 3-Phosphonooxypyruvate; S-Inosyl-L-homocysteine; S-Ribosyl-L-homocysteine; S-Methyl-5-thio-D-ribose 1-phosphate; S-Methyl-5-thio-D-ribulose 1-phosphate; Nicotianamine; Aminoacyl-L-methionine; S-Glutathionyl-L-cysteine; 3-Sulfinylpyruvate; 3-Sulfopyruvate; 3-Mercaptolactate; S-Sulfo-L-cysteine; Ethylene; 3-(Methylthio)propanoate; Sulfur dioxide; 1-Deoxy-D-xylulose 5-phosphate; HSO3-; (S)-3-Sulfolactate; (2R)-3-Sulfolactate; 1,2-Dihydroxy-5-(methylthio)pent-1-en-3-one; 2,3-Diketo-5-methylthiopentyl-1-phosphate; 2-Hydroxy-3-keto-5-methylthiopentenyl-1-phosphate; N-Acyl-L-homoserine lactone; 5'-S-Methyl-5'-thioinosine; gamma-L-Glutamyl-L-2-aminobutyrate; Ophthalmate; S-Methyl-1-thio-D-xylulose 5-phosphate

[Modules complete in this genome]
  Methionine degradation (M00035)
  Methionine salvage pathway (M00034)
  Cysteine biosynthesis, homocysteine + serine => cysteine (M00338)

[Related pathways]
  Glycolysis / Gluconeogenesis; Alanine, aspartate and glutamate metabolism; Glycine, serine and threonine metabolism; Valine, leucine and isoleucine biosynthesis; Taurine and hypotaurine metabolism; Glutathione metabolism; Pyruvate metabolism; Propanoate metabolism; Pantothenate and CoA biosynthesis; Terpenoid backbone biosynthesis; Sulfur metabolism
